The Consensus Genome-Scale Metabolic Model of Yeast (hongzhonglu/digital_cell_course): Transport [c, v]
Organism: Saccharomyces cerevisiae S288C
23 reactions.

- glycogen [cytoplasm] → glycogen [vacuole]. glycogen vacuolar 'transport' via autophagy, no gene assigned. PMID 11486014.
- H+ [cytoplasm] ⇌ H+ [vacuole]. H+ diffusion, no gene assigned.
- trehalose [cytoplasm] ⇌ trehalose [vacuole]. trehalose vacuolar transport, no gene assigned.
- H2O [cytoplasm] ⇌ H2O [vacuole]. water diffusion, no gene assigned.
- H+ [cytoplasm] + Ala-Glu [cytoplasm] ⇌ H+ [vacuole] + Ala-Glu [vacuole]. L-alanyl-L-glutamate transport in via proton symport, no gene assigned. added after the Biolog update (PR #149); rhea:35131;Ala-Glu_N Source
- H+ [cytoplasm] + Ala-Thr [cytoplasm] ⇌ H+ [vacuole] + Ala-Thr [vacuole]. Ala-Thr transport via proton symport, no gene assigned. added after the Biolog update (PR #149); Ala-Thr_N Source
- H+ [cytoplasm] + Gly-Met [cytoplasm] ⇌ H+ [vacuole] + Gly-Met [vacuole]. Gly-Met transport via proton symport, no gene assigned. added after the Biolog update (PR #149); seed:rxn12552;Gly-Met_N Source
- H+ [cytoplasm] + Gly-Gln [cytoplasm] ⇌ H+ [vacuole] + Gly-Gln [vacuole]. Gly-Gln transport via proton symport, no gene assigned. added after the Biolog update (PR #149); seed:rxn12555;Gly-Gln_N Source
- H+ [cytoplasm] + Ala-Gln [cytoplasm] ⇌ H+ [vacuole] + Ala-Gln [vacuole]. Ala-Gln transport via proton symport, no gene assigned. added after the Biolog update (PR #149); seed:rxn12568;Ala-Gln_N Source
- H+ [cytoplasm] + Ala-His [cytoplasm] ⇌ H+ [vacuole] + Ala-His [vacuole]. Ala-His transport via proton symport, no gene assigned. added after the Biolog update (PR #149); seed:rxn12594;Ala-His_N Source
- H+ [cytoplasm] + Ala-Asp [cytoplasm] ⇌ H+ [vacuole] + Ala-Asp [vacuole]. ala-L-asp-L transport via proton symport, no gene assigned. added after the Biolog update (PR #149); seed:rxn12628;Ala-Asp_N Source
- H+ [cytoplasm] + Gly-Glu [cytoplasm] ⇌ H+ [vacuole] + Gly-Glu [vacuole]. Gly-Glu transport via proton symport (cytosol to vacuole), no gene assigned. added after the Biolog update (PR #149); Gly-Glu_N Source
- L-methionine [cytoplasm] ⇌ L-methionine [vacuole]. L-methionine transport, vacuoluar, no gene assigned. added after the Biolog update (PR #149); L-methionine_N Source
- L-threonine [cytoplasm] ⇌ L-threonine [vacuole]. L-threonine transport, vacuoluar, no gene assigned. added after the Biolog update (PR #149); L-threonine_N Source
- H+ [cytoplasm] + Met-Ala [cytoplasm] ⇌ H+ [vacuole] + Met-Ala [vacuole]. Met-Ala transport via proton symport (cytosol to vacuole), no gene assigned. added after the Biolog update (PR #149); Met-Ala_N Source
- H+ [cytoplasm] + Ala-Leu [cytoplasm] ⇌ H+ [vacuole] + Ala-Leu [vacuole]. Ala-Leu transport via proton symport (cytosol to vacuole), no gene assigned. added after the Biolog update (PR #149); Ala-Leu_N Source
- H+ [cytoplasm] + Ala-Gly [cytoplasm] ⇌ H+ [vacuole] + Ala-Gly [vacuole]. L-alanylglycine transport via proton antiport, no gene assigned. added after the Biolog update (PR #149); seed:rxn12625;Ala-Gly_N Source
- H+ [cytoplasm] + Gly-Asn [cytoplasm] ⇌ H+ [vacuole] + Gly-Asn [vacuole]. Gly-Asn transport via proton symport, no gene assigned. added after the Biolog update (PR #149); Gly-Asn_N Source
- H+ [cytoplasm] + L-alanine [cytoplasm] ⇌ H+ [vacuole] + L-alanine [vacuole]. L-alanine transport in via proton symport, no gene assigned. added after the Biolog update (PR #149); rhea:29443;L-alanine_N Source
- H+ [cytoplasm] + L-glycine [cytoplasm] ⇌ H+ [vacuole] + L-glycine [vacuole]. Glycine transport (vacuole), no gene assigned. added after the Biolog update (PR #149); rhea:28899;L-glycine_N Source
- ATP [cytoplasm] + ADP [vacuole] ⇌ ADP [cytoplasm] + ATP [vacuole]. ATP transport (EC 2.7.4.6), no gene assigned. added after Gapfilling (PR #185); rhea:34999; unknown transporter
- D-mannose 6-phosphate [cytoplasm] ⇌ D-mannose 6-phosphate [vacuole]. D-mannose 6-phosphate transport, no gene assigned. added after Gapfilling (PR #185); seed:rxn08880; unknown transporter
- H+ [vacuole] + polyphosphate [vacuole] ⇌ H+ [cytoplasm] + polyphosphate [cytoplasm]. polyphosphate transport, v-c, no gene assigned. Volatile esters and polyphosphate curation (PR #337)